Terpenoid backbone biosynthesis in Escherichia coli P0304816 4
Subsystem of AGORA2 Escherichia coli P0304816 4, a genome-scale metabolic model of Escherichia coli P0304816 4, version 2.01. It holds 16 reactions and 9 genes.

1. 1-deoxy-D-xylulose 5-phosphate synthase (DXPS), EC 4.1.3.37
   Glyceraldehyde 3-phosphate + proton + Pyruvate → Carbon dioxide + 1-deoxy-D-xylulose 5-phosphate  (cytosol)
   Genes: 1116180.3.780.peg

2. 1-deoxy-D-xylulose reductoisomerase, reversible (DXPRIr), EC 1.1.1.267
   1-deoxy-D-xylulose 5-phosphate + proton + Nicotinamide adenine dinucleotide phosphate - reduced ⇌ 2-C-methyl-D-erythritol 4-phosphate + Nicotinamide adenine dinucleotide phosphate  (cytosol)
   Genes: ECP03048164_RS02700

3. 2-C-methyl-D-erythritol 4-phosphate cytidylyltransferase (MEPCT), EC 2.7.7.60
   2-C-methyl-D-erythritol 4-phosphate + CTP + proton → 4-(cytidine 5-diphospho)-2-C-methyl-D-erythritol + Diphosphate  (cytosol)
   Genes: ECP03048164_RS16570

4. 4-(cytidine 5-diphospho)-2-C-methyl-D-erythritol kinase (CDPMEK), EC 2.7.1.148
   4-(cytidine 5-diphospho)-2-C-methyl-D-erythritol + ATP → 2-phospho-4-(cytidine 5-diphospho)-2-C-methyl-D-erythritol + ADP + proton  (cytosol)
   Genes: ECP03048164_RS08895

5. 2-C-methyl-D-erythritol 2,4-cyclodiphosphate synthase (MECDPS), EC 4.6.1.12
   2-phospho-4-(cytidine 5-diphospho)-2-C-methyl-D-erythritol → 2-C-methyl-D-erythritol 2,4-cyclodiphosphate + CMP  (cytosol)
   Genes: ECP03048164_RS16565

6. 2C-methyl-D-erythritol 2,4 cyclodiphosphate dehydratase (MECDPDH2), EC 1.17.7.1
   2-C-methyl-D-erythritol 2,4-cyclodiphosphate + Nicotinamide adenine dinucleotide - reduced → 1-hydroxy-2-methyl-2-(E)-butenyl 4-diphosphate + Water + Nicotinamide adenine dinucleotide  (cytosol)
   Genes: ECP03048164_RS15515

7. 1-hydroxy-2-methyl-2-(E)-butenyl 4-diphosphate reductase (dmpp) (DMPPS), EC 1.17.1.2
   1-hydroxy-2-methyl-2-(E)-butenyl 4-diphosphate + proton + Nicotinamide adenine dinucleotide - reduced → Dimethylallyl diphosphate + Water + Nicotinamide adenine dinucleotide  (cytosol)
   Genes: ECP03048164_RS26665

8. 4-hydroxy-3-methylbut-2-enyl diphosphate reductase (NADP), reversible (DMPPS2r), EC 1.17.1.2
   1-hydroxy-2-methyl-2-(E)-butenyl 4-diphosphate + proton + Nicotinamide adenine dinucleotide phosphate - reduced ⇌ Dimethylallyl diphosphate + Water + Nicotinamide adenine dinucleotide phosphate  (cytosol)
   Genes: ECP03048164_RS26665

9. 1-hydroxy-2-methyl-2-(E)-butenyl 4-diphosphate reductase (ipdp) (IPDPS), EC 1.17.1.2
   1-hydroxy-2-methyl-2-(E)-butenyl 4-diphosphate + proton + Nicotinamide adenine dinucleotide - reduced → Water + Isopentenyl diphosphate + Nicotinamide adenine dinucleotide  (cytosol)
   Genes: ECP03048164_RS26665

10. geranylgeranyltranstransferase (GGTT), EC 2.5.1.81
   2-trans,6-trans,10-trans-geranylgeranyl diphosphate(3-) + Isopentenyl diphosphate → all-trans-Pentaprenyl diphosphate + Diphosphate  (cytosol)
   Genes: ECP03048164_RS19100

11. trans-pentaprenyltranstransferase (PPTT), EC 2.5.1.90
   Isopentenyl diphosphate + all-trans-Pentaprenyl diphosphate → all-trans-Hexaprenyl diphosphate + Diphosphate  (cytosol)
   Genes: ECP03048164_RS19100

12. trans-hexaprenyltranstransferase (HEXTT), EC 2.5.1.30
   all-trans-Hexaprenyl diphosphate + Isopentenyl diphosphate → all-trans-Heptaprenyl diphosphate + Diphosphate  (cytosol)
   Genes: ECP03048164_RS19100

13. all-trans-Heptaprenyltransferase (HETT), EC 2.5.1.90
   all-trans-Heptaprenyl diphosphate + Isopentenyl diphosphate → all-trans-Octaprenyl diphosphate + Diphosphate  (cytosol)
   Genes: ECP03048164_RS19100

14. prenyl transferase (PREN), EC 2.5.1.30
   Farnesyl diphosphate + 4 Isopentenyl diphosphate → all-trans-Heptaprenyl diphosphate + 4 Diphosphate  (cytosol)

15. isopentenyl-diphosphateNAD(P)+ oxidoreductase (IPDPS2), EC 1.17.1.2
   1-hydroxy-2-methyl-2-(E)-butenyl 4-diphosphate + proton + Nicotinamide adenine dinucleotide phosphate - reduced → Water + Isopentenyl diphosphate + Nicotinamide adenine dinucleotide phosphate  (cytosol)
   Genes: ECP03048164_RS26665

16. solanesyl-diphosphate:4-hydroxybenzoate nonaprenyltransferase (SDPNPT)
   4-hydroxybenzoate + all-trans-Nonaprenyl diphosphate; solanesyl diphosphate ⇌ Nonaprenyl-4-hydroxybenzoate + Diphosphate  (cytosol)
   Genes: ECP03048164_RS23970